unknown_taxon_SEED_model (freiburgermsu/CommScores): Lipopolysaccharide biosynthesis
Organism: an organism or community that the file does not name
19 reactions and 30 genes.
The model file names no subsystems; reactions are grouped by the subsystem or pathway that their identifiers have in BiGG, VMH, KEGG or MetaCyc, so a group may be only a fragment of its pathway.

reaction | equation | compartment | EC | gene rule | PMID
phosphoenolpyruvate D arabinose 5 phosphate C 1 carboxyvinyltransferase phosphate hydrolysing 2 carboxy 2 oxoethyl forming | H2O + Phosphoenolpyruvate + D-Arabinose5-phosphate → Phosphate + 3-Deoxy-D-manno-octulosonate8-phosphate | cytosol | 2.5.1.55, 4.1.2.16 | Ecoli_S20_assembly.RAST.CDS.828 or Ecoli_S20_assembly.RAST.CDS.828_mRNA | -
3-Deoxy-D-manno-octulosonate-8-phosphate 8-phosphohydrolase | H2O + 3-Deoxy-D-manno-octulosonate8-phosphate → Phosphate + KDO | cytosol | 3.1.3.45 | Ecoli_S20_assembly.RAST.CDS.2098 or Ecoli_S20_assembly.RAST.CDS.2098_mRNA | -
CTP:3-deoxy-D-manno-octulosonate cytidylyltransferase | CTP + KDO → PPi + H+ + CMP-KDO | cytosol | 2.7.7.38 | Ecoli_S20_assembly.RAST.CDS.462 or Ecoli_S20_assembly.RAST.CDS.462_mRNA | -
CMP 3 deoxy D manno oct 2 ulosonate KDO lipid IVA 3 deoxy D manno oct 2 ulosonate transferase | CMP-KDO + KDO-lipid IV(A) ⇌ CMP + H+ + kdo2-lipid iva | cytosol | 2.4.99.13 | Ecoli_S20_assembly.RAST.CDS.2294 | -
Endotoxin Synthesis (lauroyl transferase) | kdo2-lipid iva + Dodecanoyl-ACP → Lauroyl-KDO2-lipid IV(A) + ACP | cytosol | 2.3.1.-, 2.3.1.241 | (Ecoli_S20_assembly.RAST.CDS.660 or Ecoli_S20_assembly.RAST.CDS.660_mRNA) or Ecoli_S20_assembly.RAST.CDS.660 | -
Endotoxin Synthesis (myristoyl transferase) | Lauroyl-KDO2-lipid IV(A) + Myristoyl-ACP → kdo2-lipid a + ACP | cytosol | 2.3.1.- | Ecoli_S20_assembly.RAST.CDS.58 or Ecoli_S20_assembly.RAST.CDS.58_mRNA | -
CMP 3 deoxy D manno oct 2 ulosonate lipid IVA 3 deoxy D manno oct 2 ulosonate transferase | CMP-KDO + Lipid IV(A) ⇌ CMP + H+ + KDO-lipid IV(A) | cytosol | 2.4.99.12 | Ecoli_S20_assembly.RAST.CDS.2294 | -
D glycero beta D manno heptose 7 phosphate aldose ketose isomerase | Sedoheptulose7-phosphate ⇌ D-Glycero-D-manno-heptose7-phosphate | cytosol | 5.3.1.28 | Ecoli_S20_assembly.RAST.CDS.4060 or Ecoli_S20_assembly.RAST.CDS.4060_mRNA | -
ATP D glycero beta D manno heptose 7 phosphate 1 phosphotransferase | ATP + D-Glycero-D-manno-heptose7-phosphate → ADP + H+ + D-Glycero-D-manno-heptose1-7-bisphosphate | cytosol | 2.7.1.167 | Ecoli_S20_assembly.RAST.CDS.2245 or Ecoli_S20_assembly.RAST.CDS.2245 | -
D glycero beta D manno heptose 1 7 bisphosphate 7 phosphohydrolase | H2O + D-Glycero-D-manno-heptose1-7-bisphosphate → Phosphate + D-Glycero-D-manno-heptose1-phosphate | cytosol | 3.1.3.82 | Ecoli_S20_assembly.RAST.CDS.2078 or Ecoli_S20_assembly.RAST.CDS.2078_mRNA | -
ATP D glycero beta D manno heptose 1 phosphate adenylyltransferase | ATP + D-Glycero-D-manno-heptose1-phosphate → PPi + ADP-D-glycero-D-manno-heptose | cytosol | 2.7.7.70 | Ecoli_S20_assembly.RAST.CDS.2245 or Ecoli_S20_assembly.RAST.CDS.2245 | -
ADP-D-glycero-D-manno-heptose 6-epimerase | ADP-D-glycero-D-manno-heptose ⇌ ADP-L-glycero-D-manno-heptose | cytosol | 5.1.3.20 | Ecoli_S20_assembly.RAST.CDS.2280 or Ecoli_S20_assembly.RAST.CDS.2280_mRNA | -
3 Hydroxytetradecanoly acyl carrier protein UDP N acetyl glucosamine 3 O 3 hydroxytetradecanoyltransferase | UDP-N-acetylglucosamine + H+ + HMA → UDP-3-O-(beta-hydroxymyristoyl)-N-acetylglucosamine + ACP | cytosol | 2.3.1.129 | (Ecoli_S20_assembly.RAST.CDS.701 or Ecoli_S20_assembly.RAST.CDS.701_mRNA) and (Ecoli_S20_assembly.RAST.CDS.2058 or Ecoli_S20_assembly.RAST.CDS.2058_mRNA) | -
UDP 3 O 3R 3 hydroxymyristoyl N acetylglucosamine amidohydrolase | H2O + UDP-3-O-(beta-hydroxymyristoyl)-N-acetylglucosamine ⇌ Acetate + UDP-3-O-(beta-hydroxymyristoyl)-D-glucosamine | cytosol | 3.5.1.108 | Ecoli_S20_assembly.RAST.CDS.1972 | -
3R 3 hydroxymyristoyl acyl carrier protein UDP 3 O 3R 3 hydroxymyristoyl alpha D glucosamine N acetyltransferase | UDP-3-O-(beta-hydroxymyristoyl)-D-glucosamine + HMA → UDP-2,3-bis(3-hydroxytetradecanoyl)glucosamine + ACP | cytosol | 2.3.1.191 | Ecoli_S20_assembly.RAST.CDS.2056 | -
UDP 2 3 bis3 hydroxytetradecanoylglucosamine 2 3 bis 3 hydroxytetradecanoyl alpha D glucosaminyl 1 phosphate 2 3 bis3 hydroxytetradecanoyl glucosaminyltransferase | UDP-2,3-bis(3-hydroxytetradecanoyl)glucosamine + Lipid X ⇌ UDP + Lipid A disaccharide | cytosol | 2.4.1.182 | Ecoli_S20_assembly.RAST.CDS.2059 or Ecoli_S20_assembly.RAST.CDS.2059_mRNA | -
ATP 2 3 2 3 tetrakis3 hydroxytetradecanoyl D glucosaminyl beta D 1 6 glucosaminyl alpha phosphate 4 O phosphotransferase | ATP + Lipid A disaccharide → ADP + H+ + Lipid IV(A) | cytosol | 2.7.1.130 | Ecoli_S20_assembly.RAST.CDS.465 or Ecoli_S20_assembly.RAST.CDS.465_mRNA | -
UDP 2 3 bis3R 3 hydroxymyristoyl alpha D glucosamine 2 3 bis3R 3 hydroxymyristoyl beta D glucosaminyl 1 phosphate phosphohydrolase | H2O + UDP-2,3-bis(3-hydroxytetradecanoyl)glucosamine → 2 H+ + UMP + Lipid X | cytosol | 3.6.1.54 | Ecoli_S20_assembly.RAST.CDS.4093 or Ecoli_S20_assembly.RAST.CDS.4093_mRNA | -
D-glycero-alpha-D-manno-heptose 7-phosphate aldose-ketose-isomerase | Sedoheptulose7-phosphate ⇌ (5R)-5-[(1R)-1-hydroxy-2-(phosphonatooxy)ethyl]-alpha-D-lyxopyranose | cytosol | 5.3.1.28 | Ecoli_S20_assembly.RAST.CDS.4060 or Ecoli_S20_assembly.RAST.CDS.4060_mRNA | -

Genes: Ecoli_S20_assembly.RAST.CDS.465, Ecoli_S20_assembly.RAST.CDS.465_mRNA, Ecoli_S20_assembly.RAST.CDS.828, Ecoli_S20_assembly.RAST.CDS.828_mRNA, Ecoli_S20_assembly.RAST.CDS.2245, Ecoli_S20_assembly.RAST.CDS.2098, Ecoli_S20_assembly.RAST.CDS.2098_mRNA, Ecoli_S20_assembly.RAST.CDS.2078, Ecoli_S20_assembly.RAST.CDS.2078_mRNA, Ecoli_S20_assembly.RAST.CDS.2059, Ecoli_S20_assembly.RAST.CDS.2059_mRNA, Ecoli_S20_assembly.RAST.CDS.58, Ecoli_S20_assembly.RAST.CDS.58_mRNA, Ecoli_S20_assembly.RAST.CDS.2056, Ecoli_S20_assembly.RAST.CDS.4060, Ecoli_S20_assembly.RAST.CDS.4060_mRNA, Ecoli_S20_assembly.RAST.CDS.1972, Ecoli_S20_assembly.RAST.CDS.462, Ecoli_S20_assembly.RAST.CDS.462_mRNA, Ecoli_S20_assembly.RAST.CDS.660, Ecoli_S20_assembly.RAST.CDS.660_mRNA, Ecoli_S20_assembly.RAST.CDS.2294, Ecoli_S20_assembly.RAST.CDS.701, Ecoli_S20_assembly.RAST.CDS.701_mRNA, Ecoli_S20_assembly.RAST.CDS.2058, Ecoli_S20_assembly.RAST.CDS.2058_mRNA, Ecoli_S20_assembly.RAST.CDS.4093, Ecoli_S20_assembly.RAST.CDS.4093_mRNA, Ecoli_S20_assembly.RAST.CDS.2280, Ecoli_S20_assembly.RAST.CDS.2280_mRNA